One subsystem of AGORA2 Streptococcus pneumoniae GA13856, a genome-scale metabolic model of Streptococcus pneumoniae GA13856, version 2.01: 14 reactions and 17 genes.

1. acetaldehyde dehydrogenase (acetylating), EC 1.2.1.10
   Acetaldehyde + CoA + NAD+ <=> Acetyl-CoA + H+ + NADH  (cytosol)
   Genes: SPAR34_RS12245

2. Acetyl-CoA:carbon-dioxide ligase (ADP-forming), EC 6.4.1.2
   Acetyl-CoA + Carboxybiotin-carboxyl-carrier protein => Holocarboxylase (biotin covalent bound to Lys residue of apoC) + Malonyl-CoA  (cytosol)
   Genes: SPAR34_RS05025 and SPAR34_RS05020

3. phosphotransacetylase, EC 2.3.1.8
   Acetyl-CoA + phosphate <=> Acetyl phosphate + CoA  (cytosol)
   Genes: SPAR34_RS08050

4. acetate kinase, EC 2.7.2.1
   Acetate + ATP <=> Acetyl phosphate + ADP  (cytosol)
   Genes: SPAR34_RS12330

5. alcohol dehydrogenase (glycerol), EC 1.1.1.1
   D-Glyceraldehyde + H+ + NADH <=> Glycerol + NAD+  (cytosol)
   Genes: SPAR34_RS12245 or SPAR34_RS04455 or SPAR34_RS11290

6. Dihydroxyacetone phosphotransferase, EC 2.7.1.121
   glycerone + Phosphoenolpyruvate => Dihydroxyacetone phosphate + Pyruvate  (cytosol)
   Genes: SPAR34_RS08295 or SPAR34_RS08295

7. pyruvate formate lyase, EC 2.3.1.54
   CoA + Pyruvate => Acetyl-CoA + Formate  (cytosol)
   Genes: (SPAR34_RS05170 or SPAR34_RS04295) or (SPAR34_RS11930 or SPAR34_RS04265)

8. pyruvate oxidase, EC 1.2.3.3
   H+ + O2 + phosphate + Pyruvate => Acetyl phosphate + CO2 + Hydrogen peroxide  (cytosol)
   Genes: SPAR34_RS06290

9. Lactaldehyde Dehydrogenase, EC 1.2.1.22
   H2O + (S)-lactaldehyde + NAD+ => 2 H+ + L-lactate + NADH  (cytosol)
   Genes: SPAR34_RS13000

10. L-Lactate dehydrogenase, irreversible
   2 Ferricytochrome c + L-lactate => 2 Ferrocytochrome C + 2 H+ + Pyruvate  (cytosol)
   Genes: SPAR34_RS08500

11. L-Lactate dehydrogenase (ubiquinone), EC 1.1.2.3
   L-lactate + Ubiquinone-8 => Pyruvate + Ubiquinol-8  (cytosol)
   Genes: SPAR34_RS08500

12. L-Lactate dehydrogenase (menaquinone), EC 1.1.2.3
   L-lactate + Menaquinone 8 => Menaquinol 8 + Pyruvate  (cytosol)
   Genes: SPAR34_RS08500

13. Hydroxyacylglutathione Hydrolase, EC 3.1.2.6
   H2O + (R)-S-lactoylglutathionate(1-) => Reduced glutathione + H+ + D-lactate  (cytosol)
   Genes: SPAR34_RS10345

14. Lactoylglutathione Lyase, EC 4.4.1.5
   Reduced glutathione + methylglyoxal => (R)-S-lactoylglutathionate(1-)  (cytosol)
   Genes: SPAR34_RS07405

Subsystem: Pyruvate metabolism